One subsystem of AGORA2 Streptococcus thermophilus MN ZLW 002, a genome-scale metabolic model of Streptococcus thermophilus MN ZLW 002, version 2.01: 11 reactions and 11 genes.

1. adenylsuccinate lyase, EC 4.3.2.2
   N6-(1,2-Dicarboxyethyl)-AMP <-> AMP + Fumarate  (cytosol)
   Genes: (purB or Y1U_RS00320) or (Y1U_RS00320 or purB)

2. adenylosuccinate lyase, EC 4.3.2.2
   (S)-2-[5-Amino-1-(5-phospho-D-ribosyl)imidazole-4-carboxamido]succinate <-> 5-Amino-1-(5-Phospho-D-ribosyl)imidazole-4-carboxamide + Fumarate  (cytosol)
   Genes: (Y1U_RS00320 or purB) or (purB or Y1U_RS00320)

3. Phosphoribosylaminoimidazolecarboxamide Formyltransferase, EC 2.1.2.3
   10-Formyltetrahydrofolate + 5-Amino-1-(5-Phospho-D-ribosyl)imidazole-4-carboxamide <-> 5-Formamido-1-(5-phospho-D-ribosyl)imidazole-4-carboxamide + 5,6,7,8-Tetrahydrofolate  (cytosol)
   Genes: 1187956.3.35_12.peg

4. IMP Cyclohydrolase, EC 2.1.2.3, 3.5.4.10
   H2O + IMP <-> 5-Formamido-1-(5-phospho-D-ribosyl)imidazole-4-carboxamide  (cytosol)
   Genes: 1187956.3.35_12.peg

5. Glutamine Phosphoribosyldiphosphate Amidotransferase, EC 2.4.2.14
   L-glutamine + H2O + 5-Phospho-alpha-D-ribose 1-diphosphate -> L-glutamate + Diphosphate + 5-Phospho-beta-D-ribosylamine  (cytosol)
   Genes: 1187956.3.32.peg

6. phosphoribosylglycinamide synthetase, EC 6.3.4.13
   ATP + Glycine + 5-Phospho-beta-D-ribosylamine -> ADP + N1-(5-Phospho-D-ribosyl)glycinamide + H+ + phosphate  (cytosol)
   Genes: 1187956.3.40.peg

7. phosphoribosylglycinamide formyltransferase, irreversible, EC 2.1.2.2
   10-Formyltetrahydrofolate + N1-(5-Phospho-D-ribosyl)glycinamide -> N2-Formyl-N1-(5-phospho-D-ribosyl)glycinamide + H+ + 5,6,7,8-Tetrahydrofolate  (cytosol)
   Genes: 1187956.3.34_3.peg

8. Phosphoribosylformylglycinamidine Synthase, EC 6.3.5.3
   ATP + N2-Formyl-N1-(5-phospho-D-ribosyl)glycinamide + L-glutamine + H2O -> ADP + 2-(Formamido)-N1-(5-phospho-D-ribosyl)acetamidine + L-glutamate + H+ + phosphate  (cytosol)
   Genes: 1187956.3.31_5_6.peg or 1187956.3.31_5_6.peg

9. phosphoribosylaminoimidazole synthase, EC 6.3.3.1
   ATP + 2-(Formamido)-N1-(5-phospho-D-ribosyl)acetamidine -> ADP + 5-amino-1-(5-phospho-D-ribosyl)imidazole + 2 H+ + phosphate  (cytosol)
   Genes: 1187956.3.33_8.peg

10. Phosphoribosylaminoimidazole carboxylase, EC 4.1.1.21
   5-amino-1-(5-phospho-D-ribosyl)imidazole + ATP + Bicarbonate -> 5-amino-1-(5-phospho-D-ribosyl)imidazole-4-carboxylate + ADP + H+ + phosphate  (cytosol)
   Genes: 1187956.3.41_22.peg or 1187956.3.42_15.peg

11. phosphoribosylaminoimidazolesuccinocarboxamide synthase, EC 6.3.2.6
   5-amino-1-(5-phospho-D-ribosyl)imidazole-4-carboxylate + L-aspartate + ATP -> (S)-2-[5-Amino-1-(5-phospho-D-ribosyl)imidazole-4-carboxamido]succinate + ADP + H+ + phosphate  (cytosol)
   Genes: 1187956.3.30_10.peg

Subsystem: Purine synthesis